One subsystem of S93_minglc_871_04-11-2021 (andreas-wagner-uzh/community-assembly-2022), a genome-scale metabolic model of an organism or community that the file does not name: 4 reactions.
The model file names no subsystems; reactions are grouped by the subsystem or pathway that their identifiers have in BiGG, VMH, KEGG or MetaCyc, so a group may be only a fragment of its pathway.

reaction | equation | compartment | EC | gene rule | PMID
shikimate:NAD+ 3-oxidoreductase | NAD + skm <=> NADH + H+ + 3dhsk | cytosol | - | - | -
Prephenate:NADP+ oxidoreductase(decarboxylating) | NADP + pphn <=> NADPH + CO2 + H+ + p-hydroxyphenylpyruvate | cytosol | - | - | -
Chorismate pyruvate-lyase (amino-accepting) | NH3 + chor => H2O + Pyruvate + anth | cytosol | - | - | -
(1S,2R)-1-C-(indol-3-yl)glycerol 3-phosphate | 3ig3p => Glyceraldehyde3-phosphate + indole | cytosol | - | - | -

Subsystem: Phenylalanine, tyrosine and tryptophan biosynthesis